Pathway: Metabolic pathways - Thermatribacter velox (part 2 of 3)
KEGG pathway tvx01100
Organism: Thermatribacter velox (Prokaryotes > Bacteria > Atribacterota > Thermatribacter)
Projected from a reference pathway through KEGG orthologs, so not all of it need apply to this organism.
Only part of this genome's gene assignments is listed here.

[C5 isoprenoid biosynthesis, non-mevalonate pathway (module M00096, partly present)]
6. 2-C-Methyl-D-erythritol 2,4-cyclodiphosphate <=> 1-Hydroxy-2-methyl-2-butenyl 4-diphosphate. 2-C-Methyl-D-erythritol 2,4-cyclodiphosphate + 2 Reduced ferredoxin <=> 1-Hydroxy-2-methyl-2-butenyl 4-diphosphate + H2O + 2 Oxidized ferredoxin (R08689, EC 1.17.7.1). Catalysed by (E)-4-hydroxy-3-methylbut-2-enyl-diphosphate synthase: ispG (QBE54_06795). Alternatively: 1-Hydroxy-2-methyl-2-butenyl 4-diphosphate + H2O + Oxidized flavodoxin <=> 2-C-Methyl-D-erythritol 2,4-cyclodiphosphate + Reduced flavodoxin (R10859, EC 1.17.7.3). Catalysed by (E)-4-hydroxy-3-methylbut-2-enyl-diphosphate synthase: ispG.
7. 1-Hydroxy-2-methyl-2-butenyl 4-diphosphate <=> Isopentenyl diphosphate. 1-Hydroxy-2-methyl-2-butenyl 4-diphosphate + 2 Reduced ferredoxin + 2 H+ <=> Isopentenyl diphosphate + 2 Oxidized ferredoxin + H2O (R05884, EC 1.17.7.4). Catalysed by 4-hydroxy-3-methylbut-2-en-1-yl diphosphate reductase: ispH (QBE54_06860).
8. Isopentenyl diphosphate <=> Dimethylallyl diphosphate. Reaction R01123.

[Pimeloyl-ACP biosynthesis, BioC-BioH pathway, malonyl-ACP => pimeloyl-ACP (module M00572, partly present)]
1. Malonyl-[acyl-carrier protein] <=> Malonyl-[acp] methyl ester. Reaction R09543.
2. Malonyl-[acp] methyl ester <=> 3-Ketoglutaryl-[acp] methyl ester. Malonyl-[acp] methyl ester + Malonyl-[acyl-carrier protein] <=> 3-Ketoglutaryl-[acp] methyl ester + CO2 + Acyl-carrier protein (R10115, EC 2.3.1.179). Catalysed by 3-oxoacyl-[acyl-carrier-protein] synthase II: fabF.
3. 3-Ketoglutaryl-[acp] methyl ester <=> 3-Hydroxyglutaryl-[acp] methyl ester. 3-Ketoglutaryl-[acp] methyl ester + NADPH + H+ <=> 3-Hydroxyglutaryl-[acp] methyl ester + NADP+ (R10116, EC 1.1.1.100). Catalysed by 3-oxoacyl-[acyl-carrier protein] reductase: QBE54_07975.
4. 3-Hydroxyglutaryl-[acp] methyl ester <=> Enoylglutaryl-[acp] methyl ester. 3-Hydroxyglutaryl-[acp] methyl ester <=> Enoylglutaryl-[acp] methyl ester + H2O (R10117, EC 4.2.1.59). Catalysed by 3-hydroxyacyl-[acyl-carrier-protein] dehydratase: fabZ.
5. Enoylglutaryl-[acp] methyl ester <=> Glutaryl-[acp] methyl ester. Reaction R10118.
6. Glutaryl-[acp] methyl ester <=> 3-Ketopimeloyl-[acp] methyl ester. Glutaryl-[acp] methyl ester + Malonyl-[acyl-carrier protein] <=> 3-Ketopimeloyl-[acp] methyl ester + CO2 + Acyl-carrier protein (R10119, EC 2.3.1.179). Catalysed by 3-oxoacyl-[acyl-carrier-protein] synthase II: fabF.
7. 3-Ketopimeloyl-[acp] methyl ester <=> 3-Hydroxypimeloyl-[acp] methyl ester. 3-Ketopimeloyl-[acp] methyl ester + NADPH + H+ <=> 3-Hydroxypimeloyl-[acp] methyl ester + NADP+ (R10120, EC 1.1.1.100). Catalysed by 3-oxoacyl-[acyl-carrier protein] reductase: QBE54_07975.
8. 3-Hydroxypimeloyl-[acp] methyl ester <=> Enoylpimeloyl-[acp] methyl ester. 3-Hydroxypimeloyl-[acp] methyl ester <=> Enoylpimeloyl-[acp] methyl ester + H2O (R10121, EC 4.2.1.59). Catalysed by 3-hydroxyacyl-[acyl-carrier-protein] dehydratase: fabZ.
9. Enoylpimeloyl-[acp] methyl ester <=> Pimeloyl-[acyl-carrier protein] methyl ester. Reaction R10122.
10. Pimeloyl-[acyl-carrier protein] methyl ester <=> Pimeloyl-[acyl-carrier protein]. Reaction R09725.

[UDP-MurNAc biosynthesis, Fru-6P => UDP-MurNAc (module M00995, partly present)]
1. D-Fructose 6-phosphate <=> D-Glucosamine 6-phosphate. Reaction R00768.
2. D-Glucosamine 6-phosphate <=> alpha-D-Glucosamine 1-phosphate. Reaction R02060.
3. alpha-D-Glucosamine 1-phosphate <=> N-Acetyl-alpha-D-glucosamine 1-phosphate. Acetyl-CoA + alpha-D-Glucosamine 1-phosphate <=> CoA + N-Acetyl-alpha-D-glucosamine 1-phosphate (R05332, EC 2.3.1.157). Catalysed by bifunctional UDP-N-acetylglucosamine pyrophosphorylase / glucosamine-1-phosphate N-acetyltransferase: glmU (QBE54_11355).
4. N-Acetyl-alpha-D-glucosamine 1-phosphate <=> UDP-N-acetyl-alpha-D-glucosamine. UTP + N-Acetyl-alpha-D-glucosamine 1-phosphate <=> Diphosphate + UDP-N-acetyl-alpha-D-glucosamine (R00416, EC 2.7.7.23). Catalysed by bifunctional UDP-N-acetylglucosamine pyrophosphorylase / glucosamine-1-phosphate N-acetyltransferase: glmU.
5. UDP-N-acetyl-alpha-D-glucosamine <=> UDP-N-acetyl-3-(1-carboxyvinyl)-D-glucosamine. Phosphoenolpyruvate + UDP-N-acetyl-alpha-D-glucosamine <=> UDP-N-acetyl-3-(1-carboxyvinyl)-D-glucosamine + Orthophosphate (R00660, EC 2.5.1.7). Catalysed by UDP-N-acetylglucosamine 1-carboxyvinyltransferase: murA (QBE54_08720).
6. UDP-N-acetyl-3-(1-carboxyvinyl)-D-glucosamine <=> UDP-N-acetylmuramate. UDP-N-acetylmuramate + NAD+ <=> UDP-N-acetyl-3-(1-carboxyvinyl)-D-glucosamine + NADH + H+ (R03191, EC 1.3.1.98). Catalysed by UDP-N-acetylmuramate dehydrogenase: murB (QBE54_06095). Alternatively: UDP-N-acetylmuramate + NADP+ <=> UDP-N-acetyl-3-(1-carboxyvinyl)-D-glucosamine + NADPH + H+ (R03192, EC 1.3.1.98). Catalysed by UDP-N-acetylmuramate dehydrogenase: murB.

[Adenine ribonucleotide degradation, AMP => Urate (module M00958, partly present)]
1. AMP <=> IMP. Reaction R00181.
2. IMP <=> Inosine. IMP + H2O <=> Inosine + Orthophosphate (R01126, EC 3.1.3.5). Catalysed by 5'-nucleotidase: QBE54_01530; 5'/3'-nucleotidase: surE (QBE54_03345).
3. From the substrate of step 1: AMP <=> Adenosine. AMP + H2O <=> Adenosine + Orthophosphate (R00183, EC 3.1.3.5). Catalysed by 5'-nucleotidase: QBE54_01530; 5'/3'-nucleotidase: surE.
4. Adenosine <=> Inosine. Adenosine + H2O <=> Inosine + Ammonia (R01560, EC 3.5.4.4). Catalysed by purine-nucleoside/S-methyl-5'-thioadenosine phosphorylase / adenosine deaminase: pgeF (QBE54_11150).
5. Inosine <=> Hypoxanthine. Inosine + Orthophosphate <=> Hypoxanthine + alpha-D-Ribose 1-phosphate (R01863, EC 2.4.2.1). Catalysed by purine-nucleoside/S-methyl-5'-thioadenosine phosphorylase / adenosine deaminase: pgeF.
6. Hypoxanthine <=> Xanthine. Reaction R01768 or R01769.
7. Xanthine <=> Urate. Reaction R02103 or R02107.

[Ornithine-ammonia cycle (module M00978, partly present)]
1. Ammonia <=> L-Glutamine. ATP + L-Glutamate + Ammonia <=> ADP + Orthophosphate + L-Glutamine (R00253, EC 6.3.1.2). Catalysed by glutamine synthetase: glnA (QBE54_04485).
2. L-Glutamine <=> Carbamoyl phosphate. 2 ATP + L-Glutamine + HCO3- + H2O <=> 2 ADP + Orthophosphate + L-Glutamate + Carbamoyl phosphate (R00575, EC 6.3.5.5). Catalysed by carbamoyl-phosphate synthase large subunit: carB (QBE54_05315); carbamoyl-phosphate synthase small subunit: carA (QBE54_05310).
3. Carbamoyl phosphate <=> L-Citrulline. Carbamoyl phosphate + L-Ornithine <=> Orthophosphate + L-Citrulline (R01398, EC 2.1.3.3). Catalysed by ornithine carbamoyltransferase: argF (QBE54_06430).
4. L-Citrulline <=> N-(L-Arginino)succinate. Reaction R01954.
5. N-(L-Arginino)succinate <=> L-Arginine. N-(L-Arginino)succinate <=> Fumarate + L-Arginine (R01086, EC 4.3.2.1). Catalysed by argininosuccinate lyase: argH (QBE54_04480).
6. L-Arginine <=> CO2 + Ammonia. Reaction R13308.

[Guanine ribonucleotide biosynthesis, IMP => GDP,GTP (module M00050, partly present)]
1. IMP <=> Xanthosine 5'-phosphate. Reaction R01130.
2. Xanthosine 5'-phosphate <=> GMP. ATP + Xanthosine 5'-phosphate + Ammonia <=> AMP + Diphosphate + GMP (R01230, EC 6.3.5.2). Catalysed by GMP synthase (glutamine-hydrolysing): guaA (QBE54_06490). Alternatively: ATP + Xanthosine 5'-phosphate + L-Glutamine + H2O <=> AMP + Diphosphate + GMP + L-Glutamate (R01231, EC 6.3.5.2). Catalysed by GMP synthase (glutamine-hydrolysing): guaA.
3. GMP <=> GDP. ATP + GMP <=> ADP + GDP (R00332, EC 2.7.4.8). Catalysed by guanylate kinase: gmk (QBE54_06155).
4. GDP <=> GTP. Reaction R00330.

[Pyrimidine ribonucleotide biosynthesis, UMP => UDP/UTP,CDP/CTP (module M00052, partly present)]
1. UMP <=> UDP. ATP + UMP <=> ADP + UDP (R00158, EC 2.7.4.22). Catalysed by uridylate kinase: pyrH (QBE54_06825).
2. UDP <=> UTP. Reaction R00156.
3. UTP <=> CTP. ATP + UTP + Ammonia <=> ADP + Orthophosphate + CTP (R00571, EC 6.3.4.2). Catalysed by CTP synthase: QBE54_04505. Alternatively: ATP + UTP + L-Glutamine + H2O <=> ADP + Orthophosphate + CTP + L-Glutamate (R00573, EC 6.3.4.2). Catalysed by CTP synthase: QBE54_04505.
4. CTP <=> CDP. Reaction R00570.

[C1-unit interconversion, prokaryotes (module M00140, partly present)]
1. Tetrahydrofolate <=> 5,10-Methylenetetrahydrofolate. 5,10-Methylenetetrahydrofolate + Glycine + H2O <=> Tetrahydrofolate + L-Serine (R00945, EC 2.1.2.1). Catalysed by glycine hydroxymethyltransferase: glyA (QBE54_02640).
2. 5,10-Methylenetetrahydrofolate <=> 5,10-Methenyltetrahydrofolate. 5,10-Methylenetetrahydrofolate + NADP+ <=> 5,10-Methenyltetrahydrofolate + NADPH (R01220, EC 1.5.1.5). Catalysed by methylenetetrahydrofolate dehydrogenase (NADP+) / methenyltetrahydrofolate cyclohydrolase: folD (QBE54_03935).
3. 5,10-Methenyltetrahydrofolate <=> 10-Formyltetrahydrofolate. 5,10-Methenyltetrahydrofolate + H2O <=> 10-Formyltetrahydrofolate + H+ (R01655, EC 3.5.4.9). Catalysed by methylenetetrahydrofolate dehydrogenase (NADP+) / methenyltetrahydrofolate cyclohydrolase: folD.
4. 10-Formyltetrahydrofolate <=> Tetrahydrofolate. Reaction R00943.

[NAD biosynthesis, aspartate => quinolinate => NAD (module M00115, partly present)]
1. L-Aspartate <=> Iminoaspartate. Reaction R00481 or R07410 or R07407.
2. Iminoaspartate <=> Quinolinate. Quinolinate + 2 H2O + Orthophosphate <=> Iminoaspartate + Glycerone phosphate (R04292, EC 2.5.1.72). Catalysed by quinolinate synthase: nadA (QBE54_00540).
3. Quinolinate <=> Nicotinate D-ribonucleotide. Nicotinate D-ribonucleotide + Diphosphate + CO2 <=> Quinolinate + 5-Phospho-alpha-D-ribose 1-diphosphate (R03348, EC 2.4.2.19). Catalysed by nicotinate-nucleotide pyrophosphorylase (carboxylating): nadC (QBE54_10805).
4. Nicotinate D-ribonucleotide <=> Deamino-NAD+. ATP + Nicotinate D-ribonucleotide <=> Diphosphate + Deamino-NAD+ (R03005, EC 2.7.7.18). Catalysed by nicotinate-nucleotide adenylyltransferase: nadD (QBE54_04130).
5. Deamino-NAD+ <=> NAD+. Reaction R00189 or R00257.

[Threonine biosynthesis, aspartate => homoserine => threonine (module M00018, partly present)]
1. L-Aspartate <=> 4-Phospho-L-aspartate. Reaction R00480.
2. 4-Phospho-L-aspartate <=> L-Aspartate 4-semialdehyde. Reaction R02291 (QBE54_05975), as in step 2 of module M00527.
3. L-Aspartate 4-semialdehyde <=> L-Homoserine. Reaction R01773 or R01775.
4. L-Homoserine <=> O-Phospho-L-homoserine. ATP + L-Homoserine <=> ADP + O-Phospho-L-homoserine (R01771, EC 2.7.1.39). Catalysed by homoserine kinase: thrB (QBE54_05965).
5. O-Phospho-L-homoserine <=> L-Threonine. O-Phospho-L-homoserine + H2O <=> L-Threonine + Orthophosphate (R01466, EC 4.2.3.1). Catalysed by threonine synthase: thrC (QBE54_05960).

[Pyrimidine deoxyribonucleotide biosynthesis, UDP => dTTP (module M00938, partly present)]
1. UDP <=> dUDP. Reaction R02018.
2. dUDP <=> dUTP. Reaction R02331.
3. dUTP <=> dUMP. dUTP + H2O <=> dUMP + Diphosphate (R02100, EC 3.6.1.23). Catalysed by dUTP diphosphatase: dut (QBE54_04875).
4. dUMP <=> dTMP. 5,10-Methylenetetrahydrofolate + dUMP + NADPH + H+ <=> Tetrahydrofolate + dTMP + NADP+ (R06613, EC 2.1.1.148). Catalysed by thymidylate synthase (FAD): thyX (QBE54_04535).
5. dTMP <=> dTDP. ATP + dTMP <=> ADP + dTDP (R02094, EC 2.7.4.9). Catalysed by dTMP kinase: tmk (QBE54_05410).
6. dTDP <=> dTTP. Reaction R02093.

[Thiamine biosynthesis, archaea, AIR (+ NAD+) => TMP/TPP (module M00896, partly present)]
1. Glycine + NAD+ <=> ADP-5-ethyl-4-methylthiazole-2-carboxylate. Reaction R12026.
2. ADP-5-ethyl-4-methylthiazole-2-carboxylate <=> 2-(2-Carboxy-4-methylthiazol-5-yl)ethyl phosphate. Reaction R10711.
3. New starting compound: Aminoimidazole ribotide <=> 4-Amino-2-methyl-5-(phosphooxymethyl)pyrimidine. Reaction R03472.
4. 4-Amino-2-methyl-5-(phosphooxymethyl)pyrimidine <=> 4-Amino-5-hydroxymethyl-2-methylpyrimidine diphosphate. Reaction R04509 (thiD), as in step 3 of module M00899.
5. 4-Amino-5-hydroxymethyl-2-methylpyrimidine diphosphate + 2-(2-Carboxy-4-methylthiazol-5-yl)ethyl phosphate <=> Thiamin monophosphate. 4-Amino-5-hydroxymethyl-2-methylpyrimidine diphosphate + 2-(2-Carboxy-4-methylthiazol-5-yl)ethyl phosphate <=> Thiamin monophosphate + Diphosphate + CO2 (R10712, EC 2.5.1.3). Catalysed by thiamine-phosphate pyrophosphorylase: thiE.
6. Thiamin monophosphate <=> Thiamin diphosphate. ATP + Thiamin monophosphate <=> ADP + Thiamin diphosphate (R00617, EC 2.7.4.16). Catalysed by thiamine-monophosphate kinase: thiL (QBE54_07565).

[Serine biosynthesis, glycerate-3P => serine (module M00020, partly present)]
1. 3-Phospho-D-glycerate <=> 3-Phosphonooxypyruvate. Reaction R01513.
2. 3-Phosphonooxypyruvate <=> O-Phospho-L-serine. O-Phospho-L-serine + 2-Oxoglutarate <=> 3-Phosphonooxypyruvate + L-Glutamate (R04173, EC 2.6.1.52). Catalysed by phosphoserine aminotransferase: serC (QBE54_04725).
3. O-Phospho-L-serine <=> L-Serine. O-Phospho-L-serine + H2O <=> L-Serine + Orthophosphate (R00582, EC 3.1.3.3). Catalysed by phosphoserine phosphatase: cobC (QBE54_10535).

[Methionine degradation (module M00035, partly present)]
1. L-Methionine <=> S-Adenosyl-L-methionine. Orthophosphate + Diphosphate + S-Adenosyl-L-methionine <=> ATP + L-Methionine + H2O (R00177, EC 2.5.1.6). Catalysed by S-adenosylmethionine synthetase: metK (QBE54_04150).
2. S-Adenosyl-L-methionine <=> S-Adenosyl-L-homocysteine. Reaction R04858.
3. S-Adenosyl-L-homocysteine <=> L-Homocysteine. S-Adenosyl-L-homocysteine + H2O <=> Adenosine + L-Homocysteine (R00192, EC 3.13.2.1). Catalysed by adenosylhomocysteinase: ahcY (QBE54_04155).
4. L-Serine + L-Homocysteine <=> L-Cystathionine. Reaction R01290.

[Polyamine biosynthesis, arginine => agmatine => putrescine => spermidine (module M00133, partly present)]
1. L-Arginine <=> Agmatine. Reaction R00566.
2. Agmatine <=> Putrescine. Reaction R01157.
3. New starting compound: S-Adenosyl-L-methionine <=> S-Adenosylmethioninamine. S-Adenosyl-L-methionine + H+ <=> S-Adenosylmethioninamine + CO2 (R00178, EC 4.1.1.50). Catalysed by S-adenosylmethionine decarboxylase: speD (QBE54_03290), speD (QBE54_11145).
4. S-Adenosylmethioninamine + Putrescine <=> Spermidine. S-Adenosylmethioninamine + Putrescine <=> 5'-Methylthioadenosine + Spermidine (R01920, EC 2.5.1.16). Catalysed by spermidine synthase: speE (QBE54_11140).

[Guanine ribonucleotide degradation, GMP => Urate (module M00959, partly present)]
1. GMP <=> Guanosine. GMP + H2O <=> Guanosine + Orthophosphate (R01227, EC 3.1.3.5). Catalysed by 5'-nucleotidase: QBE54_01530; 5'/3'-nucleotidase: surE.
2. Guanosine <=> Guanine. Guanosine + Orthophosphate <=> Guanine + alpha-D-Ribose 1-phosphate (R02147, EC 2.4.2.1). Catalysed by purine-nucleoside/S-methyl-5'-thioadenosine phosphorylase / adenosine deaminase: pgeF.
3. Guanine <=> Xanthine. Reaction R01676.
4. Xanthine <=> Urate. Reaction R02103 or R02107.

[Further reactions]
* Acetyl-CoA <=> Malonyl-CoA. ATP + Acetyl-CoA + HCO3- <=> ADP + Orthophosphate + Malonyl-CoA (R00742, EC 6.4.1.2). Catalysed by acetyl-CoA carboxylase, biotin carboxylase subunit: accC (QBE54_02135).
* Fumarate <=> (S)-Malate. (S)-Malate <=> Fumarate + H2O (R01082, EC 4.2.1.2). Catalysed by fumarate hydratase subunit beta: QBE54_08735.
* Malonyl-CoA + Acyl-carrier protein <=> Malonyl-[acyl-carrier protein]. Malonyl-CoA + Acyl-carrier protein <=> CoA + Malonyl-[acyl-carrier protein] (R01626, EC 2.3.1.39). Catalysed by [acyl-carrier-protein] S-malonyltransferase: fabD (QBE54_06255).
* Acetyl-CoA <=> Pyruvate. 2 Reduced ferredoxin + Acetyl-CoA + CO2 + 2 H+ <=> 2 Oxidized ferredoxin + Pyruvate + CoA (R01196, EC 1.2.7.1, 1.2.7.11). Catalysed by pyruvate ferredoxin oxidoreductase alpha subunit: porA (QBE54_10740); pyruvate ferredoxin oxidoreductase beta subunit: QBE54_10735; 2-oxoglutarate/2-oxoacid ferredoxin oxidoreductase subunit alpha: QBE54_05325.
* Pyruvate <=> Phosphoenolpyruvate. ATP + Pyruvate + Orthophosphate <=> AMP + Phosphoenolpyruvate + Diphosphate (R00206, EC 2.7.9.1). Catalysed by pyruvate, orthophosphate dikinase: ppdK (QBE54_05730).
* Succinyl-CoA <=> 2-Oxoglutarate. 2 Reduced ferredoxin + Succinyl-CoA + CO2 + 2 H+ <=> 2 Oxidized ferredoxin + 2-Oxoglutarate + CoA (R01197, EC 1.2.7.11, 1.2.7.3). Catalysed by 2-oxoglutarate/2-oxoacid ferredoxin oxidoreductase subunit alpha: QBE54_05325.
* 2-Oxoglutarate <=> L-Glutamate. L-Glutamate + NADP+ + H2O <=> 2-Oxoglutarate + Ammonia + NADPH + H+ (R00248, EC 1.4.1.13, 1.4.1.3). Catalysed by glutamate dehydrogenase (NAD(P)+): QBE54_03785; glutamate synthase (NADPH) small chain: gltA (QBE54_04915).
* 7,8-Dihydroneopterin 3'-triphosphate <=> 7,8-Dihydroneopterin. 7,8-Dihydroneopterin 3'-triphosphate + 3 H2O <=> 7,8-Dihydroneopterin + 3 Orthophosphate (R04620, EC 3.1.3.1). Catalysed by alkaline phosphatase: QBE54_01035.
* Dihydropteroate <=> Dihydrofolate. ATP + Dihydropteroate + L-Glutamate <=> ADP + Orthophosphate + Dihydrofolate (R02237, EC 6.3.2.12, 6.3.2.17). Catalysed by dihydrofolate synthase / folylpolyglutamate synthase: QBE54_02725.
* 5'-Methylthioadenosine <=> S-Methyl-5-thio-D-ribose 1-phosphate. 5'-Methylthioadenosine + Orthophosphate <=> Adenine + S-Methyl-5-thio-D-ribose 1-phosphate (R01402, EC 2.4.2.28). Catalysed by purine-nucleoside/S-methyl-5'-thioadenosine phosphorylase / adenosine deaminase: pgeF.
* S-Methyl-5-thio-D-ribose 1-phosphate <=> S-Methyl-5-thio-D-ribulose 1-phosphate (R04420, EC 5.3.1.23). Catalysed by methylthioribose-1-phosphate isomerase: mtnA (QBE54_05500).
* Cobalt-factor III <=> Cobalt-precorrin 4. S-Adenosyl-L-methionine + Cobalt-factor III + Reduced acceptor <=> S-Adenosyl-L-homocysteine + Cobalt-precorrin 4 + Acceptor (R11580, EC 2.1.1.272). Catalysed by cobalt-precorrin 5A hydrolase / cobalt-factor III methyltransferase / precorrin-3B C17-methyltransferase: QBE54_09090.
* Cobalt-precorrin 4 <=> Cobalt-precorrin 5A. Cobalt-precorrin 4 + S-Adenosyl-L-methionine <=> Cobalt-precorrin 5A + S-Adenosyl-L-homocysteine (R05810, EC 2.1.1.271). Catalysed by precorrin-4/cobalt-precorrin-4 C11-methyltransferase: cobM (QBE54_09095).
* Cobalt-precorrin 5A <=> Cobalt-precorrin 5B. Cobalt-precorrin 5A + H2O <=> Cobalt-precorrin 5B + Acetaldehyde (R07772, EC 3.7.1.12). Catalysed by cobalt-precorrin 5A hydrolase / cobalt-factor III methyltransferase / precorrin-3B C17-methyltransferase: QBE54_09090.
* Cobalt-precorrin 5B <=> Cobalt-precorrin 6. Cobalt-precorrin 5B + S-Adenosyl-L-methionine <=> Cobalt-precorrin 6 + S-Adenosyl-L-homocysteine (R07773, EC 2.1.1.195). Catalysed by cobalt-precorrin-5B (C1)-methyltransferase: cbiD (QBE54_09105).
* Cobalt-dihydro-precorrin 6 <=> Cobalt-precorrin 7. Cobalt-dihydro-precorrin 6 + S-Adenosyl-L-methionine <=> Cobalt-precorrin 7 + S-Adenosyl-L-homocysteine + CO2 (R07774, EC 2.1.1.196). Catalysed by precorrin-6B C5,15-methyltransferase / cobalt-precorrin-6B C5,C15-methyltransferase: cbiT (QBE54_09100).
* Cobalt-precorrin 7 <=> Cobalt-precorrin 8. Cobalt-precorrin 7 + S-Adenosyl-L-methionine <=> Cobalt-precorrin 8 + S-Adenosyl-L-homocysteine (R07775, EC 2.1.1.289). Catalysed by precorrin-6B C5,15-methyltransferase / cobalt-precorrin-6B C5,C15-methyltransferase: cbiT.
* Precorrin 3B <=> Precorrin 4. S-Adenosyl-L-methionine + Precorrin 3B <=> S-Adenosyl-L-homocysteine + Precorrin 4 (R05180, EC 2.1.1.131). Catalysed by cobalt-precorrin 5A hydrolase / cobalt-factor III methyltransferase / precorrin-3B C17-methyltransferase: QBE54_09090.
* Precorrin 4 <=> Precorrin 5. S-Adenosyl-L-methionine + Precorrin 4 <=> S-Adenosyl-L-homocysteine + Precorrin 5 (R05181, EC 2.1.1.133). Catalysed by precorrin-4/cobalt-precorrin-4 C11-methyltransferase: cobM.
* Precorrin 6Y <=> Precorrin 8X. 2 S-Adenosyl-L-methionine + Precorrin 6Y <=> 2 S-Adenosyl-L-homocysteine + Precorrin 8X + CO2 (R05149, EC 2.1.1.132). Catalysed by precorrin-6B C5,15-methyltransferase / cobalt-precorrin-6B C5,C15-methyltransferase: cbiT.
* Hydroxypyruvate <=> D-Glycerate. D-Glycerate + NAD+ <=> Hydroxypyruvate + NADH + H+ (R01388, EC 1.1.1.26). Catalysed by glyoxylate reductase: gyaR (QBE54_10890).
* UDP-N-acetyl-alpha-D-glucosamine <=> UDP-3-O-(3-hydroxytetradecanoyl)-N-acetylglucosamine. (3R)-3-Hydroxytetradecanoyl-[acyl-carrier protein] + UDP-N-acetyl-alpha-D-glucosamine <=> Acyl-carrier protein + UDP-3-O-(3-hydroxytetradecanoyl)-N-acetylglucosamine (R04567, EC 2.3.1.129). Catalysed by UDP-N-acetylglucosamine acyltransferase: lpxA (QBE54_08680).
* UDP-3-O-(3-hydroxytetradecanoyl)-D-glucosamine <=> UDP-2,3-bis(3-hydroxytetradecanoyl)glucosamine. UDP-3-O-(3-hydroxytetradecanoyl)-D-glucosamine + (3R)-3-Hydroxytetradecanoyl-[acyl-carrier protein] <=> UDP-2,3-bis(3-hydroxytetradecanoyl)glucosamine + Acyl-carrier protein (R04550, EC 2.3.1.191). Catalysed by UDP-3-O-[3-hydroxymyristoyl] glucosamine N-acyltransferase: lpxD (QBE54_08690).
* UDP-2,3-bis(3-hydroxytetradecanoyl)glucosamine <=> Lipid X. UDP-2,3-bis(3-hydroxytetradecanoyl)glucosamine + H2O <=> UMP + Lipid X (R04549, EC 3.6.1.54). Catalysed by UDP-2,3-diacylglucosamine hydrolase: lpxI (QBE54_08675).
* UDP-2,3-bis(3-hydroxytetradecanoyl)glucosamine + Lipid X <=> Lipid A disaccharide. UDP-2,3-bis(3-hydroxytetradecanoyl)glucosamine + Lipid X <=> UDP + Lipid A disaccharide (R04606, EC 2.4.1.182). Catalysed by lipid-A-disaccharide synthase: lpxB (QBE54_08670).
* L-Glutamate <=> L-Glutamyl-tRNA(Glu). tRNA(Glu) + L-Glutamate + ATP <=> L-Glutamyl-tRNA(Glu) + Diphosphate + AMP (R05578, EC 6.1.1.17, 6.1.1.24). Catalysed by glutamyl-tRNA synthetase: gltX (QBE54_01730); nondiscriminating glutamyl-tRNA synthetase: gltX (QBE54_03650).
* Uroporphyrinogen III <=> Coproporphyrinogen III. Uroporphyrinogen III <=> Coproporphyrinogen III + 4 CO2 (R03197, EC 4.1.1.37). Catalysed by uroporphyrinogen decarboxylase: QBE54_07515.
* Glycine <=> Ammonia. Glycine + Tetrahydrofolate + NAD+ <=> 5,10-Methylenetetrahydrofolate + Ammonia + CO2 + NADH + H+ (R01221, EC 1.4.1.27). Catalysed by dihydrolipoyl dehydrogenase: lpdA (QBE54_04920); glycine cleavage system H protein: gcvH (QBE54_04930).
* Uridine <=> alpha-D-Ribose 1-phosphate. Uridine + Orthophosphate <=> Uracil + alpha-D-Ribose 1-phosphate (R01876, EC 2.4.2.3). Catalysed by uridine phosphorylase: udp (QBE54_08880).
* L-Tyrosine <=> Iminoglycine. L-Tyrosine + S-Adenosyl-L-methionine + Reduced acceptor <=> Iminoglycine + 4-Cresol + 5'-Deoxyadenosine + L-Methionine + Acceptor (R10246, EC 4.1.99.19). Catalysed by 2-iminoacetate synthase: hydG (QBE54_04220).
* D-Xylulose <=> D-Xylulose 5-phosphate. ATP + D-Xylulose <=> ADP + D-Xylulose 5-phosphate (R01639, EC 2.7.1.17). Catalysed by xylulokinase: xylB (QBE54_03895), xylB (QBE54_08940), QBE54_09180.
* Adenosyl cobyrinate hexaamide <=> Adenosyl cobinamide. ATP + Adenosyl cobyrinate hexaamide + (R)-1-Aminopropan-2-ol <=> ADP + Orthophosphate + Adenosyl cobinamide (R07302, EC 6.3.1.10). Catalysed by adenosylcobinamide-phosphate synthase: cbiB (QBE54_10530).
* Adenosyl cobinamide <=> Adenosyl cobinamide phosphate. Adenosyl cobinamide + ATP <=> Adenosyl cobinamide phosphate + ADP (R05221, EC 2.7.1.156). Catalysed by adenosylcobinamide kinase / adenosylcobinamide-phosphate guanylyltransferase: cobU (QBE54_10550).
* Adenosyl cobinamide <=> Adenosyl cobinamide phosphate. Adenosyl cobinamide + GTP <=> Adenosyl cobinamide phosphate + GDP (R06558, EC 2.7.1.156). Catalysed by adenosylcobinamide kinase / adenosylcobinamide-phosphate guanylyltransferase: cobU.
* Adenosyl cobyrinate hexaamide <=> Adenosyl cobinamide phosphate. Adenosyl cobyrinate hexaamide + D-1-Aminopropan-2-ol O-phosphate + ATP <=> Adenosyl cobinamide phosphate + ADP + Orthophosphate (R06529, EC 6.3.1.10). Catalysed by adenosylcobinamide-phosphate synthase: cbiB.
* Adenosyl cobinamide phosphate <=> Adenosine-GDP-cobinamide. Adenosyl cobinamide phosphate + GTP <=> Adenosine-GDP-cobinamide + Diphosphate (R05222, EC 2.7.7.62). Catalysed by adenosylcobinamide kinase / adenosylcobinamide-phosphate guanylyltransferase: cobU.
* Adenosine-GDP-cobinamide + alpha-Ribazole <=> Cobamide coenzyme. Cobamide coenzyme + GMP <=> Adenosine-GDP-cobinamide + alpha-Ribazole (R05223, EC 2.7.8.26). Catalysed by adenosylcobinamide-GDP ribazoletransferase: cobS (QBE54_10545).
* L-Leucine <=> 4-Methyl-2-oxopentanoate. L-Leucine + 2-Oxoglutarate <=> 4-Methyl-2-oxopentanoate + L-Glutamate (R01090, EC 2.6.1.42). Catalysed by branched-chain amino acid aminotransferase: ilvE.
* 4-Methyl-2-oxopentanoate + Thiamin diphosphate <=> 3-Methyl-1-hydroxybutyl-ThPP + CO2 (R07601, EC 1.2.4.4). Catalysed by 2-oxoisovalerate dehydrogenase E1 component: pdhA (QBE54_08990).
* 3-Methyl-1-hydroxybutyl-ThPP + Enzyme N6-(lipoyl)lysine <=> [Dihydrolipoyllysine-residue (2-methylpropanoyl)transferase] S-(3-methylbutanoyl)dihydrolipoyllysine + Thiamin diphosphate (R07602, EC 1.2.4.4). Catalysed by 2-oxoisovalerate dehydrogenase E1 component: pdhA.
* Enzyme N6-(dihydrolipoyl)lysine <=> Enzyme N6-(lipoyl)lysine. Enzyme N6-(dihydrolipoyl)lysine + NAD+ <=> Enzyme N6-(lipoyl)lysine + NADH + H+ (R07618, EC 1.8.1.4). Catalysed by dihydrolipoyl dehydrogenase: lpdA.
* Oxaloacetate <=> Phosphoenolpyruvate. ATP + Oxaloacetate <=> ADP + Phosphoenolpyruvate + CO2 (R00341, EC 4.1.1.49). Catalysed by phosphoenolpyruvate carboxykinase (ATP): pckA (QBE54_07365).
* Coenzyme M 7-mercaptoheptanoylthreonine-phosphate heterodisulfide <=> Coenzyme B + Coenzyme M. Coenzyme B + Coenzyme M + 2 Oxidized ferredoxin <=> Coenzyme M 7-mercaptoheptanoylthreonine-phosphate heterodisulfide + 2 Reduced ferredoxin + 2 H+ (R11931, EC 1.8.7.3). Catalysed by heterodisulfide reductase subunit A2: QBE54_02695.
* Coenzyme M 7-mercaptoheptanoylthreonine-phosphate heterodisulfide <=> Coenzyme B + Coenzyme M. Coenzyme B + Coenzyme M + 2 Coenzyme F420 + 2 Reduced ferredoxin + 2 H+ <=> Coenzyme M 7-mercaptoheptanoylthreonine-phosphate heterodisulfide + 2 Reduced coenzyme F420 + 2 Oxidized ferredoxin (R11928, EC 1.8.98.4). Catalysed by heterodisulfide reductase subunit A2: QBE54_02695.
* Coenzyme M 7-mercaptoheptanoylthreonine-phosphate heterodisulfide <=> Coenzyme B + Coenzyme M. Coenzyme B + Coenzyme M + 2 Reduced ferredoxin + 2 H+ <=> Coenzyme M 7-mercaptoheptanoylthreonine-phosphate heterodisulfide + 2 Oxidized ferredoxin + 2 Hydrogen (R11943, EC 1.8.98.5). Catalysed by heterodisulfide reductase subunit A2: QBE54_02695.
* Coenzyme M 7-mercaptoheptanoylthreonine-phosphate heterodisulfide <=> Coenzyme B + Coenzyme M. Coenzyme B + Coenzyme M + 2 Reduced ferredoxin + 2 CO2 + 2 H+ <=> Coenzyme M 7-mercaptoheptanoylthreonine-phosphate heterodisulfide + 2 Oxidized ferredoxin + 2 Formate (R11944, EC 1.8.98.6). Catalysed by heterodisulfide reductase subunit A2: QBE54_02695.
* Indoleglycerol phosphate <=> Indole. Indoleglycerol phosphate <=> Indole + D-Glyceraldehyde 3-phosphate (R02340, EC 4.2.1.20). Catalysed by tryptophan synthase alpha chain: trpA (QBE54_11155).
* Pantetheine 4'-phosphate <=> Dephospho-CoA. ATP + Pantetheine 4'-phosphate <=> Diphosphate + Dephospho-CoA (R03035, EC 2.7.7.3). Catalysed by pantetheine-phosphate adenylyltransferase: coaD (QBE54_06220).
* Acetyl phosphate <=> Acetyl-CoA. Acetyl-CoA + Orthophosphate <=> CoA + Acetyl phosphate (R00230, EC 2.3.1.8). Catalysed by phosphate acetyltransferase: pta (QBE54_06225); putative phosphotransacetylase: pduL (QBE54_10665).
* CO2 <=> CO. CO + H2O + 2 Oxidized ferredoxin <=> CO2 + 2 Reduced ferredoxin + 2 H+ (R07157, EC 1.2.7.4). Catalysed by anaerobic carbon-monoxide dehydrogenase iron sulfur subunit: QBE54_03805.
* 2-Oxo-3-hydroxy-4-phosphobutanoate <=> O-Phospho-4-hydroxy-L-threonine. O-Phospho-4-hydroxy-L-threonine + 2-Oxoglutarate <=> 2-Oxo-3-hydroxy-4-phosphobutanoate + L-Glutamate (R05085, EC 2.6.1.52). Catalysed by phosphoserine aminotransferase: serC.
* Thiamin monophosphate <=> Thiamine. Thiamin monophosphate + H2O <=> Thiamine + Orthophosphate (R02135, EC 3.1.3.1). Catalysed by alkaline phosphatase: QBE54_01035.
* Uracil <=> 5,6-Dihydrouracil. 5,6-Dihydrouracil + NAD+ <=> Uracil + NADH + H+ (R00977, EC 1.3.1.1). Catalysed by dihydropyrimidine dehydrogenase (NAD+) subunit PreA: preA (QBE54_08380).
* 5,6-Dihydrouracil <=> 3-Ureidopropionate. 5,6-Dihydrouracil + H2O <=> 3-Ureidopropionate (R02269, EC 3.5.2.2). Catalysed by dihydropyrimidinase: hydA (QBE54_08400).
* Thymine <=> (R)-5,6-Dihydrothymine. (R)-5,6-Dihydrothymine + NAD+ <=> Thymine + NADH + H+ (R11026, EC 1.3.1.1). Catalysed by dihydropyrimidine dehydrogenase (NAD+) subunit PreA: preA.
* (R)-5,6-Dihydrothymine <=> (R)-3-Ureidoisobutyrate. (R)-5,6-Dihydrothymine + H2O <=> (R)-3-Ureidoisobutyrate (R03055, EC 3.5.2.2). Catalysed by dihydropyrimidinase: hydA.
* Orotate + 5-Phospho-alpha-D-ribose 1-diphosphate <=> Orotidine 5'-phosphate. Orotidine 5'-phosphate + Diphosphate <=> Orotate + 5-Phospho-alpha-D-ribose 1-diphosphate (R01870, EC 2.4.2.10). Catalysed by orotate phosphoribosyltransferase: pyrE (QBE54_03535).
* Orotidine 5'-phosphate <=> UMP. Orotidine 5'-phosphate <=> UMP + CO2 (R00965, EC 4.1.1.23). Catalysed by orotidine-5'-phosphate decarboxylase: pyrF (QBE54_03520).
* N-Formimino-L-glutamate <=> L-Glutamate. 5-Formiminotetrahydrofolate + L-Glutamate <=> Tetrahydrofolate + N-Formimino-L-glutamate (R02287, EC 2.1.2.5). Catalysed by glutamate formiminotransferase / 5-formyltetrahydrofolate cyclo-ligase: ftcD (QBE54_03370).
* 1-(2-Carboxyphenylamino)-1-deoxy-D-ribulose 5-phosphate <=> Indoleglycerol phosphate. 1-(2-Carboxyphenylamino)-1-deoxy-D-ribulose 5-phosphate <=> Indoleglycerol phosphate + CO2 + H2O (R03508, EC 4.1.1.48). Catalysed by indole-3-glycerol phosphate synthase: trpC (QBE54_11170).
* Indoleglycerol phosphate <=> L-Tryptophan. L-Serine + Indoleglycerol phosphate <=> L-Tryptophan + D-Glyceraldehyde 3-phosphate + H2O (R02722, EC 4.2.1.20). Catalysed by tryptophan synthase alpha chain: trpA.
* L-Tyrosine <=> 3-(4-Hydroxyphenyl)pyruvate. L-Tyrosine + 2-Oxoglutarate <=> 3-(4-Hydroxyphenyl)pyruvate + L-Glutamate (R00734, EC 2.6.1.9). Catalysed by histidinol-phosphate aminotransferase: hisC.
* Dephospho-CoA <=> CoA. ATP + Dephospho-CoA <=> ADP + CoA (R00130, EC 2.7.1.24). Catalysed by dephospho-CoA kinase: coaE (QBE54_06545).
* Methylamine <=> 2-(Methylthio)ethanesulfonate. Methylamine + Coenzyme M <=> Ammonia + 2-(Methylthio)ethanesulfonate (R09998, EC 2.1.1.247). Catalysed by [methyl-Co(III) methylamine-specific corrinoid protein]:coenzyme M methyltransferase: QBE54_01565.
* Dimethylamine <=> 2-(Methylthio)ethanesulfonate. Dimethylamine + Coenzyme M <=> 2-(Methylthio)ethanesulfonate + Methylamine (R09999, EC 2.1.1.247). Catalysed by [methyl-Co(III) methylamine-specific corrinoid protein]:coenzyme M methyltransferase: QBE54_01565.
* Trimethylamine <=> 2-(Methylthio)ethanesulfonate. Trimethylamine + Coenzyme M <=> 2-(Methylthio)ethanesulfonate + Dimethylamine (R09124, EC 2.1.1.247). Catalysed by [methyl-Co(III) methylamine-specific corrinoid protein]:coenzyme M methyltransferase: QBE54_01565.
* Decaprenol phosphate + UDP-N-acetyl-D-glucosamine <=> GlcNAc-pyrophosphoryldecaprenol. UDP-N-acetyl-D-glucosamine + Decaprenol phosphate <=> UMP + GlcNAc-pyrophosphoryldecaprenol (R12075, EC 2.7.8.35). Catalysed by UDP-GlcNAc:undecaprenyl-phosphate/decaprenyl-phosphate GlcNAc-1-phosphate transferase: QBE54_04565.
* N6-(1,2-Dicarboxyethyl)-AMP <=> AMP. N6-(1,2-Dicarboxyethyl)-AMP <=> Fumarate + AMP (R01083, EC 4.3.2.2). Catalysed by adenylosuccinate lyase: purB.
* (R)-2-Methylmalate <=> 2-Methylmaleate. (R)-2-Methylmalate <=> 2-Methylmaleate + H2O (R03896, EC 4.2.1.35). Catalysed by 3-isopropylmalate/(R)-2-methylmalate dehydratase small subunit: QBE54_10035.
* 2-Methylmaleate <=> D-erythro-3-Methylmalate. 2-Methylmaleate + H2O <=> D-erythro-3-Methylmalate (R03898, EC 4.2.1.35). Catalysed by 3-isopropylmalate/(R)-2-methylmalate dehydratase small subunit: QBE54_10035.
* Dihydrolipoylprotein <=> Lipoylprotein. Dihydrolipoylprotein + NAD+ <=> Lipoylprotein + NADH + H+ (R03815, EC 1.8.1.4). Catalysed by dihydrolipoyl dehydrogenase: lpdA.
